blankName (saracardoso/Metabolic_Models): Vitamin B12 metabolism
Organism: Homo sapiens
3 reactions and 2 genes.

1. MAR08613
   2 aquacob(III)alamin + NADH => 2 cob(II)alamin + H+ + 2 H2O + NAD+  (cytosol)

2. MAR08615, EC 2.5.1.17
   cob(II)alamin + NADH <=> cob(I)alamin + H+ + NAD+  (mitochondria)
   Genes: MMAB or MMAA

3. MAR08616, EC 2.5.1.17
   ATP + cob(I)alamin + H+ <=> cobamide-coenzyme + triphosphate  (mitochondria)
   Genes: MMAB or MMAA